Escherichia_23 (cgj-tang/MAMBO_MCMC_run): Ether lipid metabolism
Organism: Escherichia coli O26:H11 str. 11368
3 reactions and 2 genes.
The model file names no subsystems; reactions are grouped by the subsystem or pathway that their identifiers have in BiGG, VMH, KEGG or MetaCyc, so a group may be only a fragment of its pathway.

1. rxn07261, EC 2.7.8.1
   CMP + 2 H+ + Plasmenylethanolamine ⇌ CDPethanolamine + 1-Alkenyl-2-acylglycerol  (cytosol_0)
   Genes: fig|573235.3.peg.92

2. CDPethanolamine 1 alkyl 2 acylglycerol ethanolaminephosphotransferase, EC 2.7.8.1
   CDPethanolamine + 1-Alkyl-2-acylglycerol ⇌ CMP + 2 H+ + 1-Alkyl-2-acylglycerophosphoethanolamine  (cytosol_0)
   Genes: fig|573235.3.peg.92

3. Acetyl-CoA:1-alkyl-sn-glycero-3-phosphate 2-O-acetyltransferase, EC 2.3.1.105
   Acetyl-CoA + 1-Alkyl-sn-glycero-3-phosphate ⇌ CoA + 2-Acetyl-1-alkyl-sn-glycero-3-phosphate  (cytosol_0)
   Genes: fig|573235.3.peg.2560

Genes: fig|573235.3.peg.92, fig|573235.3.peg.2560